Transport in an organism or community that the file does not name
Subsystem of gmx (ericamanga/SoybeanSeedModel), a genome-scale metabolic model of an organism or community that the file does not name. It holds 226 reactions.
The model file names no subsystems; reactions are grouped by the subsystem or pathway that their identifiers have in BiGG, VMH, KEGG or MetaCyc, so a group may be only a fragment of its pathway.

1. 10_FORMYL_THF_pc
   10-FORMYL-THF_p [plastid] <-> 10-FORMYL-THF_c [cytosol]

2. 2_KETOGLUTARATE_xc
   2-KETOGLUTARATE_x [peroxisome] <-> 2-oxoglutarate [cytosol]

3. 2KG_2K_ADIPATE_mc
   2K-ADIPATE_c [cytosol] + 2-oxoglutarate [mitochondrion] <-> 2-oxoglutarate [cytosol] + 2K-ADIPATE_m [mitochondrion]

4. 2KG_ACONITATE_mc
   H+ [cytosol] + 2-oxoglutarate [mitochondrion] + cis-aconitate [cytosol] <-> H+ [mitochondrion] + 2-oxoglutarate [cytosol] + cis-aconitate [mitochondrion]

5. 2KG_CIT_mc
   H+ [cytosol] + 2-oxoglutarate [mitochondrion] + citrate [cytosol] <-> H+ [mitochondrion] + 2-oxoglutarate [cytosol] + citrate [mitochondrion]

6. 2KG_ISOCITRATE_mc
   H+ [cytosol] + 2-oxoglutarate [mitochondrion] + D-threo-isocitrate [cytosol] <-> H+ [mitochondrion] + 2-oxoglutarate [cytosol] + D-threo-isocitrate [mitochondrion]

7. 2KG_MAL_mc
   (S)-malate [cytosol] + 2-oxoglutarate [mitochondrion] <-> 2-oxoglutarate [cytosol] + (S)-malate [mitochondrion]

8. 2KG_MAL_pc
   (S)-malate [cytosol] + 2-oxoglutarate [plastid] <-> 2-oxoglutarate [cytosol] + (S)-malate [plastid]

9. 2KG_OAA_mc
   2-oxoglutarate [mitochondrion] + Oxaloacetate [cytosol] <-> 2-oxoglutarate [cytosol] + Oxaloacetate [mitochondrion]

10. 2KG_SUC_mc
   succinate [cytosol] + 2-oxoglutarate [mitochondrion] <-> 2-oxoglutarate [cytosol] + succinate [mitochondrion]

11. MAL_SUC_mc
   succinate [cytosol] + (S)-malate [mitochondrion] <-> (S)-malate [cytosol] + succinate [mitochondrion]

12. GLT_MAL_pc
   (S)-malate [cytosol] + L-glutamate [plastid] <-> L-glutamate [cytosol] + (S)-malate [plastid]

13. GLN_GLU_mc
   L-glutamate [cytosol] + L-glutamine [mitochondrion] <-> L-glutamine [cytosol] + L-glutamate [mitochondrion]

14. GLN_GLU_pc
   L-glutamate [cytosol] + L-glutamine [plastid] <-> L-glutamine [cytosol] + L-glutamate [plastid]

15. L_ASPARTATE_GLU_mc
   L-glutamate [cytosol] + L-aspartate [mitochondrion] <-> L-aspartate [cytosol] + L-glutamate [mitochondrion]

16. PRO_GLU_mc
   L-glutamate [cytosol] + L-proline [mitochondrion] <-> L-glutamate [mitochondrion] + L-proline [cytosol]

17. PRO_mc
   L-proline [mitochondrion] <-> L-proline [cytosol]

18. PRO_pc
   L-Proline [plastid] <-> L-proline [cytosol]

19. L_ASPARTATE_pc
   L-ASPARTATE_p [plastid] <-> L-aspartate [cytosol]

20. L_ASPARTATE_xc
   L-ASPARTATE_x [peroxisome] <-> L-aspartate [cytosol]

21. GLT_xc
   L-Glutamate [peroxisome] <-> L-glutamate [cytosol]

22. OAA_MAL_pc
   (S)-malate [cytosol] + Oxaloacetate [plastid] <-> (S)-malate [plastid] + Oxaloacetate [cytosol]

23. OAA_ACONITATE_mc
   H+ [cytosol] + cis-aconitate [cytosol] + Oxaloacetate [mitochondrion] <-> H+ [mitochondrion] + cis-aconitate [mitochondrion] + Oxaloacetate [cytosol]

24. CIT_ACONITATE_mc
   cis-aconitate [cytosol] + citrate [mitochondrion] <-> cis-aconitate [mitochondrion] + citrate [cytosol]

25. ISOCITRATE_ACONITATE_mc
   cis-aconitate [cytosol] + D-threo-isocitrate [mitochondrion] <-> cis-aconitate [mitochondrion] + D-threo-isocitrate [cytosol]

26. MAL_ACONITATE_mc
   H+ [cytosol] + cis-aconitate [cytosol] + (S)-malate [mitochondrion] <-> H+ [mitochondrion] + (S)-malate [cytosol] + cis-aconitate [mitochondrion]

27. SUC_ACONITATE_mc
   H+ [cytosol] + cis-aconitate [cytosol] + succinate [mitochondrion] <-> H+ [mitochondrion] + succinate [cytosol] + cis-aconitate [mitochondrion]

28. OAA_SUC_mc
   succinate [cytosol] + Oxaloacetate [mitochondrion] <-> Oxaloacetate [cytosol] + succinate [mitochondrion]

29. OAA_CIT_mc
   H+ [cytosol] + citrate [cytosol] + Oxaloacetate [mitochondrion] <-> H+ [mitochondrion] + citrate [mitochondrion] + Oxaloacetate [cytosol]

30. CIT_ISOCITRATE_mc
   citrate [mitochondrion] + D-threo-isocitrate [cytosol] <-> citrate [cytosol] + D-threo-isocitrate [mitochondrion]

31. CIT_H_rev_vc
   citrate [cytosol] + 3 Pumped-PROTON_v [vacuole] -> 3 H+ [cytosol] + Citrate [vacuole]

32. CIT_H_vc
   3 Pumped-PROTON_v [vacuole] + Citrate [vacuole] -> 3 H+ [cytosol] + citrate [cytosol]

33. CIT_xc
   Citrate [peroxisome] <-> citrate [cytosol]

34. MAL_CIT_mc
   H+ [cytosol] + citrate [cytosol] + (S)-malate [mitochondrion] <-> H+ [mitochondrion] + (S)-malate [cytosol] + citrate [mitochondrion]

35. SUC_CIT_mc
   H+ [cytosol] + citrate [cytosol] + succinate [mitochondrion] <-> H+ [mitochondrion] + succinate [cytosol] + citrate [mitochondrion]

36. SUC_FUM_mc
   succinate [mitochondrion] + fumarate [cytosol] <-> succinate [cytosol] + fumarate [mitochondrion]

37. SUC_ISOCITRATE_mc
   H+ [cytosol] + D-threo-isocitrate [cytosol] + succinate [mitochondrion] <-> H+ [mitochondrion] + succinate [cytosol] + D-threo-isocitrate [mitochondrion]

38. SUC_Pi_mc
   phosphate [cytosol] + succinate [mitochondrion] <-> succinate [cytosol] + phosphate [mitochondrion]

39. SUC_SO4_mc
   succinate [mitochondrion] + sulfate [cytosol] <-> succinate [cytosol] + Sulfate [mitochondrion]

40. SUC_xc
   Succinate [peroxisome] <-> succinate [cytosol]

41. MAL_SO4_mc
   (S)-malate [mitochondrion] + sulfate [cytosol] <-> (S)-malate [cytosol] + Sulfate [mitochondrion]

42. MAL_H_rev_vc
   (S)-malate [cytosol] + 2 Pumped-PROTON_v [vacuole] -> 2 H+ [cytosol] + L-Malate [vacuole]

43. MAL_H_vc
   2 Pumped-PROTON_v [vacuole] + L-Malate [vacuole] -> 2 H+ [cytosol] + (S)-malate [cytosol]

44. MAL_ISOCITRATE_mc
   H+ [cytosol] + D-threo-isocitrate [cytosol] + (S)-malate [mitochondrion] <-> H+ [mitochondrion] + (S)-malate [cytosol] + D-threo-isocitrate [mitochondrion]

45. MAL_Pi_mc
   phosphate [cytosol] + (S)-malate [mitochondrion] <-> (S)-malate [cytosol] + phosphate [mitochondrion]

46. MAL_xc
   L-Malate [peroxisome] <-> (S)-malate [cytosol]

47. OAA_MAL_mc
   (S)-malate [cytosol] + Oxaloacetate [mitochondrion] <-> (S)-malate [mitochondrion] + Oxaloacetate [cytosol]

48. OAA_ISOCITRATE_mc
   H+ [cytosol] + D-threo-isocitrate [cytosol] + Oxaloacetate [mitochondrion] <-> H+ [mitochondrion] + D-threo-isocitrate [mitochondrion] + Oxaloacetate [cytosol]

49. OAA_Pi_mc
   phosphate [cytosol] + Oxaloacetate [mitochondrion] <-> Oxaloacetate [cytosol] + phosphate [mitochondrion]

50. OAA_SO4_mc
   Oxaloacetate [mitochondrion] + sulfate [cytosol] <-> Oxaloacetate [cytosol] + Sulfate [mitochondrion]

51. OAA_xc
   Oxaloacetate [peroxisome] <-> Oxaloacetate [cytosol]

52. THREO_DS_ISO_CITRATE_xc
   THREO-DS-ISO-CITRATE_x [peroxisome] <-> D-threo-isocitrate [cytosol]

53. 2KETOBUTYRYL-TRANS (2KETOBUTYRYL_TRANS_mc)
   acetoacetate [cytosol] <-> 3-KETOBUTYRATE_m [mitochondrion]

54. 2OXOBUT-TRANS (2OXOBUT_TRANS_pc)
   2-oxobutanoate [plastid] <-> 2-oxobutanoate [cytosol]

55. 2OXOBUT-TRANS (2OXOBUT_TRANS_mc)
   2-oxobutanoate [cytosol] <-> 2-OXOBUTANOATE_m [mitochondrion]

56. 3_HYDROXY_PROPIONATE_mc
   3-HYDROXY-PROPIONATE_m [mitochondrion] <-> 3-HYDROXY-PROPIONATE_c [cytosol]

57. 4_AMINO_BUTYRATE_mc
   4-AMINO-BUTYRATE_m [mitochondrion] <-> 4-AMINO-BUTYRATE_c [cytosol]

58. 5_METHYL_THF_pc
   5-METHYL-THF_p [plastid] <-> 5-METHYL-THF_c [cytosol]

59. ACETALD_mc
   Acetaldehyde [mitochondrion] <-> Acetaldehyde [cytosol]

60. ACET_mc
   acetate [mitochondrion] <-> Acetate [cytosol]

61. ACET_pc
   Acetate [plastid] <-> Acetate [cytosol]

62. ACET_xc
   Acetate [peroxisome] <-> Acetate [cytosol]

63. ACRYLYL_COA_xc
   acryloyl-CoA [peroxisome] <-> acryloyl-CoA [cytosol]

64. ACRYLYL_COA_mc
   acryloyl-CoA [cytosol] <-> acryloyl-CoA [mitochondrion]

65. ADP_pc
   ADP [plastid] <-> ADP [cytosol]

66. AMINO_OH_HYDROXYMETHYL_DIHYDROPTERIDINE_mc
   AMINO-OH-HYDROXYMETHYL-DIHYDROPTERIDINE_m [mitochondrion] <-> AMINO-OH-HYDROXYMETHYL-DIHYDROPTERIDINE_c [cytosol]

67. AMMONIA_vc
   ammonia [cytosol] <-> NH3 [vacuole]

68. AMP_ATP_xc
   ATP [cytosol] + AMP [peroxisome] <-> AMP [cytosol] + ATP [peroxisome]

69. AMP_pc
   AMP [plastid] <-> AMP [cytosol]

70. ARACHIDIC (ARACHIDIC_ACID_xc)
   H2O [cytosol] + ATP [cytosol] + arachidate [cytosol] -> H+ [cytosol] + phosphate [cytosol] + ADP [cytosol] + arachidate [peroxisome]

71. ARG_mc
   L-arginine [mitochondrion] <-> L-arginine [cytosol]

72. ARG_CITRULLINE_mc
   L-arginine [mitochondrion] + L-citrulline [cytosol] <-> L-arginine [cytosol] + L-citrulline [mitochondrion]

73. ARG_HIS_mc
   L-arginine [mitochondrion] + L-histidine [cytosol] <-> L-arginine [cytosol] + L-Histidine [mitochondrion]

74. ARG_LYS_mc
   L-lysine [cytosol] + L-arginine [mitochondrion] <-> L-arginine [cytosol] + L-Lysine [mitochondrion]

75. ARG_ORNITHINE_mc
   L-arginine [mitochondrion] + L-ornithine [cytosol] <-> L-arginine [cytosol] + L-ornithine [mitochondrion]

76. HIS_ORNITHINE_mc
   L-Histidine [mitochondrion] + L-ornithine [cytosol] <-> L-ornithine [mitochondrion] + L-histidine [cytosol]

77. HIS_CITRULLINE_mc
   L-citrulline [cytosol] + L-Histidine [mitochondrion] <-> L-citrulline [mitochondrion] + L-histidine [cytosol]

78. HIS_pc
   L-Histidine [plastid] <-> L-histidine [cytosol]

79. LYS_HIS_mc
   L-histidine [cytosol] + L-Lysine [mitochondrion] <-> L-lysine [cytosol] + L-Histidine [mitochondrion]

80. LYS_CITRULLINE_mc
   L-citrulline [cytosol] + L-Lysine [mitochondrion] <-> L-lysine [cytosol] + L-citrulline [mitochondrion]

81. LYS_ORNITHINE_mc
   L-Lysine [mitochondrion] + L-ornithine [cytosol] <-> L-lysine [cytosol] + L-ornithine [mitochondrion]

82. LYS_pc
   L-Lysine [plastid] <-> L-lysine [cytosol]

83. ORNITHINE_CITRULLINE_mc
   L-ornithine [mitochondrion] + L-citrulline [cytosol] <-> L-citrulline [mitochondrion] + L-ornithine [cytosol]

84. ORNITHINE_CITRULLINE_pc
   L-ornithine [plastid] + L-citrulline [cytosol] <-> L-ornithine [cytosol] + L-citrulline [plastid]

85. L_CITRULLINE_pc
   L-citrulline [plastid] <-> L-citrulline [cytosol]

86. ASCORBATE_CPD_330_mc
   L-ascorbate [mitochondrion] + L-galactono-1,4-lactone [cytosol] <-> L-ascorbate [cytosol] + L-galactono-1,4-lactone [mitochondrion]

87. ATP_ADP_Pi_pc
   phosphate [cytosol] + ADP [cytosol] + ATP [plastid] <-> phosphate [plastid] + ATP [cytosol] + ADP [plastid]

88. ATP_ADP_mc
   ADP [cytosol] + ATP [mitochondrion] <-> ATP [cytosol] + ADP [mitochondrion]

89. ATP_ADP_xc
   ADP [cytosol] + ATP [peroxisome] <-> ATP [cytosol] + ADP [peroxisome]

90. ATP_AMP_mc
   AMP [cytosol] + ATP [mitochondrion] <-> ATP [cytosol] + AMP [mitochondrion]

91. ATP_pc
   ATP [plastid] <-> ATP [cytosol]

92. Alpha-Linolenate (Alpha_Linolenate_pc)
   Alpha-linolenate [plastid] <-> Alpha-linolenate [cytosol]

93. LINOLENIC (LINOLENIC_ACID_xc)
   H2O [cytosol] + ATP [cytosol] + Alpha-linolenate [cytosol] -> H+ [cytosol] + phosphate [cytosol] + ADP [cytosol] + Alpha-linolenate [peroxisome]

94. CO2_mc
   CO2 [mitochondrion] <-> CO2 [cytosol]

95. CO2_pc
   CARBON-DIOXIDE_p [plastid] <-> CO2 [cytosol]

96. CO2_xc
   CARBON-DIOXIDE_x [peroxisome] <-> CO2 [cytosol]

97. CPD_4211_xc
   CPD-4211_x [peroxisome] <-> CPD-4211_c [cytosol]

98. CPD_499_xc
   CPD-499_x [peroxisome] <-> CPD-499_c [cytosol]

99. CYS_mc
   L-Cysteine [mitochondrion] <-> L-cysteine [cytosol]

100. CYS_pc
   L-Cysteine [plastid] <-> L-cysteine [cytosol]

101. DELTA3_ISOPENTENYL_PP_pc
   DELTA3-ISOPENTENYL-PP_p [plastid] <-> DELTA3-ISOPENTENYL-PP_c [cytosol]

102. DELTA3_ISOPENTENYL_PP_xc
   DELTA3-ISOPENTENYL-PP_x [peroxisome] <-> DELTA3-ISOPENTENYL-PP_c [cytosol]

103. DHAP_Pi_pc
   phosphate [cytosol] + dihydroxyacetone phosphate [plastid] <-> dihydroxyacetone phosphate [cytosol] + phosphate [plastid]

104. DHAP_3PGA_pc
   3-phospho-D-glycerate [cytosol] + dihydroxyacetone phosphate [plastid] <-> dihydroxyacetone phosphate [cytosol] + 3-phospho-D-glycerate [plastid]

105. 3PGA_Pi_pc
   phosphate [cytosol] + 3-phospho-D-glycerate [plastid] <-> phosphate [plastid] + 3-phospho-D-glycerate [cytosol]

106. GAP_3PGA_pc
   D-glyceraldehyde 3-phosphate [plastid] + 3-phospho-D-glycerate [cytosol] <-> D-glyceraldehyde 3-phosphate [cytosol] + 3-phospho-D-glycerate [plastid]

107. GAP_Pi_pc
   D-glyceraldehyde 3-phosphate [plastid] + phosphate [cytosol] <-> phosphate [plastid] + D-glyceraldehyde 3-phosphate [cytosol]

108. DI_H_OROTATE_pc
   DI-H-OROTATE_p [plastid] <-> DI-H-OROTATE_c [cytosol]

109. DUMP_mc
   dUMP [mitochondrion] <-> dUMP [cytosol]

110. Dodecanoate (Dodecanoate_pc)
   ddca [plastid] <-> laurate [cytosol]

111. DODECANOATE (DODECANOATE_xc)
   H2O [cytosol] + ATP [cytosol] + laurate [cytosol] -> H+ [cytosol] + phosphate [cytosol] + ADP [cytosol] + ddca [peroxisome]

112. FORMATE_mc
   Formate [mitochondrion] <-> Formate [cytosol]

113. FORMATE_pc
   Formate [plastid] <-> Formate [cytosol]

114. FUM_pc
   Fumarate [plastid] <-> fumarate [cytosol]

115. FUM_H_rev_vc
   fumarate [cytosol] + 2 Pumped-PROTON_v [vacuole] -> 2 H+ [cytosol] + Fumarate [vacuole]

116. FUM_H_vc
   2 Pumped-PROTON_v [vacuole] + Fumarate [vacuole] -> 2 H+ [cytosol] + fumarate [cytosol]

117. G6P_Pi_pc
   phosphate [cytosol] + beta;-D-glucose 6-phosphate [plastid] <-> phosphate [plastid] + beta;-D-glucose 6-phosphate [cytosol]

118. GLC_pc
   beta-D-Glucose [plastid] -> beta;-D-glucose [cytosol]

119. GLC_H_rev_vc
   beta;-D-glucose [cytosol] + Pumped-PROTON_v [vacuole] -> H+ [cytosol] + beta-D-Glucose [vacuole]

120. GLC_vc
   beta-D-Glucose [vacuole] -> beta;-D-glucose [cytosol]

121. GLUTACONYL_COA_CO_A_mc
   CoA [cytosol] + GLUTACONYL-COA_m [mitochondrion] <-> CoA [mitochondrion] + GLUTACONYL-COA_c [cytosol]

122. GLUTACONYL_COA_CO_A_xc
   CoA [cytosol] + GLUTACONYL-COA_x [peroxisome] <-> CoA [peroxisome] + GLUTACONYL-COA_c [cytosol]

123. GLUTATHIONE_pc
   glutathione [plastid] <-> GSH [cytosol]

124. GLYCERATE_pc
   Glycerate [plastid] <-> Glycerate [cytosol]

125. Glycerate_xc
   Glycerate [peroxisome] <-> Glycerate [cytosol]

126. GLYOX_pc
   Glyoxalate [plastid] <-> Glyoxalate [cytosol]

127. GLYOX_xc
   Glyoxalate [peroxisome] <-> Glyoxalate [cytosol]

128. GLY_mc
   Glycine [mitochondrion] <-> Glycine [cytosol]

129. GLY_pc
   Glycine [plastid] <-> Glycine [cytosol]

130. GLY_xc
   Glycine [peroxisome] <-> Glycine [cytosol]

131. Glycolate_pc
   Glycolate [plastid] <-> Glycolate [cytosol]

132. Glycolate_xc
   Glycolate [peroxisome] <-> Glycolate [cytosol]

133. H(ATP)_rev_vc
   H+ [cytosol] + H2O [cytosol] + ATP [cytosol] -> phosphate [cytosol] + ADP [cytosol] + 2 Pumped-PROTON_v [vacuole]

134. CA2_rev_vc
   CA+2_c [cytosol] + 3 Pumped-PROTON_v [vacuole] -> 3 H+ [cytosol] + CA+2_v [vacuole]

135. FRU_H_rev_vc
   Pumped-PROTON_v [vacuole] + D-Fructose [cytosol] -> H+ [cytosol] + D-Fructose [vacuole]

136. FRU_vc
   D-Fructose [vacuole] -> D-Fructose [cytosol]

137. INOSITOL_H_vc
   Pumped-PROTON_v [vacuole] + MYO-INOSITOL_v [vacuole] -> H+ [cytosol] + myo-inositol [cytosol]

138. K_rev_vc
   Pumped-PROTON_v [vacuole] + K+_c [cytosol] -> H+ [cytosol] + K+_v [vacuole]

139. MG2_rev_vc
   2 Pumped-PROTON_v [vacuole] + MG+2_c [cytosol] -> 2 H+ [cytosol] + MG+2_v [vacuole]

140. NITRATE_H_rev_vc
   Pumped-PROTON_v [vacuole] + 2 nitrate [cytosol] -> H+ [cytosol] + 2 Nitrate [vacuole]

141. NITRATE_vc
   Nitrate [vacuole] -> nitrate [cytosol]

142. SUCROSE_H_vc
   Pumped-PROTON_v [vacuole] + sucrose [vacuole] -> H+ [cytosol] + sucrose [cytosol]

143. SUCROSE_rev_vc
   sucrose [cytosol] -> sucrose [vacuole]

144. H(PPi)_rev_vc
   H2O [cytosol] + diphosphate [cytosol] -> 2 phosphate [cytosol] + Pumped-PROTON_v [vacuole]

145. H2O_mc
   H2O [mitochondrion] <-> H2O [cytosol]

146. H2O_pc
   H2O [plastid] <-> H2O [cytosol]

147. H2O_vc
   H2O [vacuole] <-> H2O [cytosol]

148. H2O_xc
   H2O [peroxisome] <-> H2O [cytosol]

149. HOMO_CYS_pc
   HOMO-CYS_p [plastid] <-> HOMO-CYS_c [cytosol]

150. HS_mc
   H2S [mitochondrion] <-> hydrogen sulfide [cytosol]

151. HS_pc
   hydrogen sulfide [plastid] <-> hydrogen sulfide [cytosol]

152. HYDROXYPHNYL-TRANS (HYDROXYPHNYL_TRANS_pc)
   4-hydroxyphenylpyruvate [plastid] <-> 4-hydroxyphenylpyruvate [cytosol]

153. ILE_mc
   L-Isoleucine [mitochondrion] <-> L-Isoleucine [cytosol]

154. ILE_pc
   L-Isoleucine [plastid] <-> L-Isoleucine [cytosol]

155. INDOLE_ACETATE_AUXIN_pc
   Indoleacetate [plastid] <-> indole-3-acetate [cytosol]

156. L_GAMMA_GLUTAMYLCYSTEINE_pc
   L-GAMMA-GLUTAMYLCYSTEINE_p [plastid] <-> L-GAMMA-GLUTAMYLCYSTEINE_c [cytosol]

157. LEU_mc
   L-Leucine [mitochondrion] <-> L-Leucine [cytosol]

158. LEU_pc
   L-Leucine [plastid] <-> L-Leucine [cytosol]

159. Linoleate (Linoleate_pc)
   Linoleate [plastid] <-> Linoleate [cytosol]

160. LINOLEIC (LINOLEIC_ACID_xc)
   H2O [cytosol] + Linoleate [cytosol] + ATP [cytosol] -> H+ [cytosol] + phosphate [cytosol] + ADP [cytosol] + Linoleate [peroxisome]

161. MALTOSE_pc
   Maltose [plastid] <-> maltose [cytosol]

162. METHYLENE_THF_mc
   METHYLENE-THF_m [mitochondrion] <-> METHYLENE-THF_c [cytosol]

163. METHYLENE_THF_pc
   METHYLENE-THF_p [plastid] <-> METHYLENE-THF_c [cytosol]

164. MET_pc
   L-Methionine [plastid] <-> L-Methionine [cytosol]

165. MG2_pc
   Mg+2_p [plastid] <-> MG+2_c [cytosol]

166. MTOB_pc
   CPD-479_p [plastid] <-> CPD-479_c [cytosol]

167. Mg2_pc
   Mg+2_p [plastid] <-> Mg+2_c [cytosol]

168. Myristate (Myristate_pc)
   CPD-7836_p [plastid] <-> myristate [cytosol]

169. CPD-7836 (CPD_7836_xc)
   H2O [cytosol] + ATP [cytosol] + myristate [cytosol] -> H+ [cytosol] + phosphate [cytosol] + ADP [cytosol] + CPD-7836_x [peroxisome]

170. NH3_mc
   NH3 [mitochondrion] <-> ammonia [cytosol]

171. NH3_pc
   NH3 [plastid] <-> ammonia [cytosol]

172. NH3_xc
   NH3 [peroxisome] <-> ammonia [cytosol]

173. NICOTINATE_NUCLEOTIDE_pc
   Nicotinate ribonucleotide [plastid] <-> Nicotinate ribonucleotide [cytosol]

174. NITRITE_pc
   Nitrite [plastid] <-> Nitrite [cytosol]

175. O2_mc
   OXYGEN-MOLECULE_m [mitochondrion] <-> oxygen [cytosol]

176. O2_pc
   oxygen [plastid] <-> oxygen [cytosol]

177. O2_xc
   oxygen [peroxisome] <-> oxygen [cytosol]

178. OROTATE_pc
   Orotate [plastid] <-> Orotate [cytosol]

179. Oleate (Oleate_pc)
   OLEATE-CPD_p [plastid] <-> oleate [cytosol]

180. OLEATE_CPD (OLEATE_CPD_xc)
   H2O [cytosol] + ATP [cytosol] + oleate [cytosol] -> H+ [cytosol] + phosphate [cytosol] + ADP [cytosol] + OLEATE-CPD_x [peroxisome]

181. P_AMINO_BENZOATE_mc
   P-AMINO-BENZOATE_m [mitochondrion] <-> P-AMINO-BENZOATE_c [cytosol]

182. P_AMINO_BENZOATE_pc
   P-AMINO-BENZOATE_p [plastid] <-> P-AMINO-BENZOATE_c [cytosol]

183. PALMITATE_pc
   Palmitate [plastid] <-> palmitate [cytosol]

184. PALMITATE_rev_xc
   2 H2O [cytosol] + 2 ATP [cytosol] + palmitate [cytosol] -> 2 H+ [cytosol] + 2 phosphate [cytosol] + 2 ADP [cytosol] + Palmitate [peroxisome]

185. PALMITATE_xc
   2 H2O [cytosol] + 2 ATP [cytosol] + Palmitate [peroxisome] -> 2 H+ [cytosol] + 2 phosphate [cytosol] + 2 ADP [cytosol] + palmitate [cytosol]

186. PAPS_pc
   3-phosphoadenylylsulfate [plastid] <-> 3-phosphoadenylylsulfate [cytosol]

187. PEP_Pi_pc
   phosphate [cytosol] + phosphoenolpyruvate [plastid] <-> phosphate [plastid] + phosphoenolpyruvate [cytosol]

188. PHE_pc
   L-Phenylalanine [plastid] <-> L-Phenylalanine [cytosol]

189. PROPIONYL_COA_mc
   propanoyl-CoA [mitochondrion] <-> propanoyl-CoA [cytosol]

190. PROPIONYL_COA_xc
   propanoyl-CoA [cytosol] <-> propanoyl-CoA [peroxisome]

191. PROTON_mc
   H+ [cytosol] <-> H+ [mitochondrion]

192. PROTON_pc
   H+ [cytosol] <-> H+ [plastid]

193. PROTON_vc
   H+ [cytosol] <-> H+ [vacuole]

194. PROTON_xc
   H+ [cytosol] <-> H+ [peroxisome]

195. PROTOPORPHYRINOGEN_mc
   ProtoporphyrinogenIX [mitochondrion] <-> ProtoporphyrinogenIX [cytosol]

196. PYRUVATE_H_mc
   H+ [mitochondrion] + pyruvate [mitochondrion] <-> pyruvate [cytosol] + Pumped-PROTON_m [mitochondrion]

197. PYRUVATE_pc
   Pyruvate [plastid] <-> pyruvate [cytosol]

198. Pi_H_mc
   H+ [mitochondrion] + phosphate [mitochondrion] <-> Pumped-PROTON_m [mitochondrion] + phosphate [cytosol]

199. Pi_H_pc
   H+ [plastid] + phosphate [plastid] <-> H+ [cytosol] + phosphate [cytosol]

200. Pi_vc
   Phosphate [vacuole] <-> phosphate [cytosol]

201. Pi_xc
   Phosphate [peroxisome] <-> phosphate [cytosol]

202. S_ALLANTOIN_xc
   S-ALLANTOIN_x [peroxisome] <-> S-ALLANTOIN_c [cytosol]

203. SAM_SHAC_pc
   S-adenosyl-L-homocysteine [cytosol] + S-adenosyl-L-methionine [plastid] <-> S-adenosyl-L-methionine [cytosol] + S-adenosyl-L-homocysteine [plastid]

204. SER_mc
   L-Serine [mitochondrion] <-> L-Serine [cytosol]

205. SER_pc
   L-Serine [plastid] <-> L-Serine [cytosol]

206. SER_xc
   L-Serine [peroxisome] <-> L-Serine [cytosol]

207. SO3_xc
   Sulfite [peroxisome] <-> Sulfite [cytosol]

208. SO4_pc
   Sulfate [plastid] <-> sulfate [cytosol]

209. SO4_xc
   Sulfate [peroxisome] <-> sulfate [cytosol]

210. SULFATE_vc
   Sulfate [vacuole] <-> sulfate [cytosol]

211. Stearate (Stearate_pc)
   stearate [plastid] <-> stearate [cytosol]

212. STEARIC (STEARIC_ACID_xc)
   H2O [cytosol] + ATP [cytosol] + stearate [cytosol] -> H+ [cytosol] + phosphate [cytosol] + ADP [cytosol] + stearate [peroxisome]

213. THF_mc
   Tetrahydrofolate [mitochondrion] <-> Tetrahydrofolate [cytosol]

214. THF_pc
   Tetrahydrofolate [plastid] <-> Tetrahydrofolate [cytosol]

215. THR_pc
   L-Threonine [plastid] <-> L-Threonine [cytosol]

216. TMP_mc
   dTMP [mitochondrion] <-> dTMP [cytosol]

217. TRP_pc
   L-Tryptophan [plastid] <-> L-Tryptophan [cytosol]

218. TYR_pc
   L-Tyrosine [plastid] <-> L-Tyrosine [cytosol]

219. UBIQUINONE_UBIQUINOL_mc
   an ubiquinone [mitochondrion] + an ubiquinol [cytosol] <-> an ubiquinol [mitochondrion] + an ubiquinone [cytosol]

220. URATE_xc
   Urate [peroxisome] <-> Urate [cytosol]

221. UREA_mc
   Urea [mitochondrion] <-> urea [cytosol]

222. UREA_vc
   urea [cytosol] <-> Urea [vacuole]

223. UTP_pc
   UTP [plastid] <-> UTP [cytosol]

224. VAL_mc
   L-Valine [mitochondrion] <-> L-Valine [cytosol]

225. VAL_pc
   L-Valine [plastid] <-> L-Valine [cytosol]

226. X5P_Pi_pc
   D-xylulose 5-phosphate [plastid] + phosphate [cytosol] <-> phosphate [plastid] + D-xylulose 5-phosphate [cytosol]